One subsystem of SRR9205756.asm1 (Gibbons-Lab/2021_microbiome_course_data), a genome-scale metabolic model of an organism or community that the file does not name: 3 reactions and 4 genes.
The model file names no subsystems; reactions are grouped by the subsystem or pathway that their identifiers have in BiGG, VMH, KEGG or MetaCyc, so a group may be only a fragment of its pathway.

reaction | equation | compartment | EC | gene rule | PMID
Dihydrofolate reductase (NAD+) | 7,8-Dihydrofolate + H+ + NADH -> NAD+ + 5,6,7,8-Tetrahydrofolate | cytosol | 1.5.1.3 | k141_33_104 | -
Glycine cleavage complex | S Aminomethyldihydrolipoylprotein CH6NS2X + 5,6,7,8-Tetrahydrofolate -> Dihydrolipolprotein H2S2X + 5,10-Methylenetetrahydrofolate + Ammonium | cytosol | 2.1.2.10 | k141_27_100 or (k141_27_100 and k141_74_56) | -
FGFT_1 | N1-(5-Phospho-D-ribosyl)glycinamide + H2O + 5,10-Methenyltetrahydrofolate -> N2-Formyl-N1-(5-phospho-D-ribosyl)glycinamide + 2 H+ + 5,6,7,8-Tetrahydrofolate | cytosol | - | k141_90_12 | -

Genes: k141_33_104, k141_90_12, k141_27_100, k141_74_56

Subsystem: One carbon pool by folate